Transport, extracellular in Bacillus atrophaeus 1013 2 (part 1 of 2)
Subsystem of AGORA2 Bacillus atrophaeus 1013 2, a genome-scale metabolic model of Bacillus atrophaeus 1013 2, version 2.01. It holds 194 reactions and 201 genes.

1. 5-aminosalicylic acid permease (5ASAp)
   5-Aminosalicylic Acid (Mesalamine) [extracellular space] <=> 5-Aminosalicylic Acid (Mesalamine) [cytosol]

2. Transport of 4-Aminobutyrate  via Proton Symport, Reversible (ABUTt2r)
   4-Aminobutanoate [extracellular space] + proton [extracellular space] <=> 4-Aminobutanoate [cytosol] + proton [cytosol]
   Genes: BATR132_RS18625

3. N-Acetyl-5-Aminosalicylic Acid permease (AC5ASAp)
   N-Acetyl-5-Aminosalicylic Acid [cytosol] <=> N-Acetyl-5-Aminosalicylic Acid [extracellular space]

4. N-Acetyl-D-glucosamine transport via PEP:Pyr PTS (ACGApts), EC 2.7.1.69
   N-acetyl-D-glucosamine [extracellular space] + Phosphoenolpyruvate [cytosol] => N-acetyl-D-glucosamine 6-phosphate(2-) [cytosol] + Pyruvate [cytosol]
   Genes: unknown gene and BATR132_RS11565 and BATR132_RS18265 and BATR132_RS18265

5. N-Acetylisoniazid permease (ACISNZDp)
   N-Acetylisoniazid [cytosol] <=> N-Acetylisoniazid [extracellular space]

6. R acetoin diffusion (ACTNdiff)
   (R)-Acetoin [extracellular space] <=> (R)-Acetoin [cytosol]

7. acetate transporter (ACtr)
   Acetate [extracellular space] <=> Acetate [cytosol]

8. Adenosylcobalamin transport via ABC system (ADOCBLabc)
   Adenosylcobalamin [extracellular space] + ATP [cytosol] + Water [cytosol] => Adenosylcobalamin [cytosol] + ADP [cytosol] + proton [cytosol] + hydrogenphosphate [cytosol]
   Genes: 723889.3.1994_55.peg or 723889.3.1995_56.peg or 723889.3.1996_54.peg or 723889.3.852_55.peg

9. 2-oxoglutarate reversible transport via symport (AKGt2r)
   2-Oxoglutarate [extracellular space] + proton [extracellular space] <=> 2-Oxoglutarate [cytosol] + proton [cytosol]
   Genes: BATR132_RS19275 or (BATR132_RS13635 or BATR132_RS08390)

10. L-alanyl-L-aspartate transport via ABC system (ALAASPabc)
   L-alanyl-L-aspartate [extracellular space] + ATP [cytosol] + Water [cytosol] => ADP [cytosol] + L-alanyl-L-aspartate [cytosol] + proton [cytosol] + hydrogenphosphate [cytosol]
   Genes: (BATR132_RS03525 or BATR132_RS03575 or BATR132_RS02760) or (BATR132_RS02790 or BATR132_RS03535 or BATR132_RS03560) or (BATR132_RS03530 or BATR132_RS02785) or (BATR132_RS02780 or BATR132_RS03570 or BATR132_RS03545)

11. L-alanyl-L-glutamine transport via ABC system (ALAGLNabc)
   L-alanyl-L-glutamine [extracellular space] + ATP [cytosol] + Water [cytosol] => ADP [cytosol] + L-alanyl-L-glutamine [cytosol] + proton [cytosol] + hydrogenphosphate [cytosol]
   Genes: (BATR132_RS03525 or BATR132_RS03575 or BATR132_RS02760) or (BATR132_RS02790 or BATR132_RS03535 or BATR132_RS03560) or (BATR132_RS03530 or BATR132_RS02785) or (BATR132_RS03570 or BATR132_RS03545 or BATR132_RS02780)

12. L-alanyl-L-glutamate transport via ABC system (ALAGLUabc)
   L-alanyl-L-glutamate [extracellular space] + ATP [cytosol] + Water [cytosol] => ADP [cytosol] + L-alanyl-L-glutamate [cytosol] + proton [cytosol] + hydrogenphosphate [cytosol]
   Genes: (BATR132_RS03525 or BATR132_RS02760 or BATR132_RS03575) or (BATR132_RS03535 or BATR132_RS03560 or BATR132_RS02790) or (BATR132_RS03530 or BATR132_RS02785) or (BATR132_RS02780 or BATR132_RS03545 or BATR132_RS03570)

13. L-alanylglycine transport via ABC system (ALAGLYabc)
   L-alanylglycine [extracellular space] + ATP [cytosol] + Water [cytosol] => ADP [cytosol] + L-alanylglycine [cytosol] + proton [cytosol] + hydrogenphosphate [cytosol]
   Genes: (BATR132_RS02760 or BATR132_RS03575 or BATR132_RS03525) or (BATR132_RS03560 or BATR132_RS03535 or BATR132_RS02790) or (BATR132_RS02785 or BATR132_RS03530) or (BATR132_RS03545 or BATR132_RS03570 or BATR132_RS02780)

14. L-alanyl-L-histidine transport via ABC system (ALAHISabc)
   L-alanyl-L-histidine [extracellular space] + ATP [cytosol] + Water [cytosol] => ADP [cytosol] + L-alanyl-L-histidine [cytosol] + proton [cytosol] + hydrogenphosphate [cytosol]
   Genes: (BATR132_RS02760 or BATR132_RS03575 or BATR132_RS03525) or (BATR132_RS02790 or BATR132_RS03535 or BATR132_RS03560) or (BATR132_RS03530 or BATR132_RS02785) or (BATR132_RS02780 or BATR132_RS03570 or BATR132_RS03545)

15. L-alanyl-L-leucine transport via ABC system (ALALEUabc)
   L-alanyl-L-leucine [extracellular space] + ATP [cytosol] + Water [cytosol] => ADP [cytosol] + L-alanyl-L-leucine [cytosol] + proton [cytosol] + hydrogenphosphate [cytosol]
   Genes: (BATR132_RS02760 or BATR132_RS03575 or BATR132_RS03525) or (BATR132_RS02790 or BATR132_RS03535 or BATR132_RS03560) or (BATR132_RS02785 or BATR132_RS03530) or (BATR132_RS02780 or BATR132_RS03570 or BATR132_RS03545)

16. Transport of Alanine via Pat4 (ALAPAT4te)
   L-alanine [extracellular space] <=> L-alanine [cytosol]
   Genes: 723889.3.1491.peg or 723889.3.3334.peg

17. L-alanyl-L-threonine transport via ABC system (ALATHRabc)
   L-alanyl-L-threonine [extracellular space] + ATP [cytosol] + Water [cytosol] => ADP [cytosol] + L-alanyl-L-threonine [cytosol] + proton [cytosol] + hydrogenphosphate [cytosol]
   Genes: (BATR132_RS02760 or BATR132_RS03575 or BATR132_RS03525) or (BATR132_RS02790 or BATR132_RS03560 or BATR132_RS03535) or (BATR132_RS03530 or BATR132_RS02785) or (BATR132_RS03545 or BATR132_RS03570 or BATR132_RS02780)

18. Allatoin transport in via proton symport (ALLTNt2r)
   Allantoin [extracellular space] + proton [extracellular space] <=> Allantoin [cytosol] + proton [cytosol]
   Genes: WP_003326604.1 or BATR132_RS06220

19. arbutin transport via PEP:Pyr PTS (ARBTpts)
   Arbutin [extracellular space] + Phosphoenolpyruvate [cytosol] => Arbutin 6-phosphate [cytosol] + Pyruvate [cytosol]
   Genes: BATR132_RS11565 and BATR132_RS07470 and BATR132_RS07470 and BATR132_RS07470 and unknown gene

20. L-arabinose transport via ABC system (ARBabc), EC 3.6.3.17
   L-arabinose [extracellular space] + ATP [cytosol] + Water [cytosol] => ADP [cytosol] + L-arabinose [cytosol] + proton [cytosol] + hydrogenphosphate [cytosol]
   Genes: (BATR132_RS07745 or BATR132_RS09670) or (unknown gene and BATR132_RS08940 and BATR132_RS08945)

21. L-arabinose transport via proton symport (ARBt2r)
   L-arabinose [extracellular space] + proton [extracellular space] <=> L-arabinose [cytosol] + proton [cytosol]
   Genes: BATR132_RS15620

22. L arginine transport in via proton symport (ARGt2)
   L-arginine [extracellular space] + proton [extracellular space] => L-arginine [cytosol] + proton [cytosol]
   Genes: BATR132_RS06950 or BATR132_RS04495

23. Y+Lat2 Utilized Transport (r1667)
   L-arginine [extracellular space] + Ornithine [cytosol] <=> L-arginine [cytosol] + Ornithine [extracellular space]
   Genes: 723889.3.1975.peg

24. arsenobetaine transport in via ABC system (ARSENBabc)
   Arsenobetaine [extracellular space] + ATP [cytosol] + Water [cytosol] => ADP [cytosol] + Arsenobetaine [cytosol] + proton [cytosol] + hydrogenphosphate [cytosol]
   Genes: unknown gene and BATR132_RS10665 and BATR132_RS10660

25. arsenobetaine transport in via proton symport (ARSENBt2)
   Arsenobetaine [extracellular space] + proton [extracellular space] <=> Arsenobetaine [cytosol] + proton [cytosol]
   Genes: BATR132_RS15045

26. arsenite transport via diffusion (ASO3t)
   arsenite [extracellular space] <=> arsenite [cytosol]
   Genes: BATR132_RS14135

27. Arsenate transport via permease (ASO4t)
   arsenate [extracellular space] <=> arsenate [cytosol]
   Genes: BATR132_RS14135

28. Aspartate transport via proton symport (2 H) irreversible (ASPt2_2i)
   L-aspartate [extracellular space] + 2 proton [extracellular space] => L-aspartate [cytosol] + 2 proton [cytosol]
   Genes: BATR132_RS13710

29. L-aspartate reversible transport via proton symport (ASPt2r)
   L-aspartate [extracellular space] + proton [extracellular space] <=> L-aspartate [cytosol] + proton [cytosol]
   Genes: (unknown gene and BATR132_RS10350) or BATR132_RS04120

30. Transport of (R)-3-hydroxybutanoate [extraorganism-cytosol](passive) (BHBtp)
   (R)-3-hydroxybutyrate [extracellular space] <=> (R)-3-hydroxybutyrate [cytosol]
   Genes: BATR132_RS07605

31. Biotin transport via ABC system (BTNabc)
   ATP [cytosol] + Biotin [extracellular space] + Water [cytosol] => ADP [cytosol] + Biotin [cytosol] + proton [cytosol] + hydrogenphosphate [cytosol]
   Genes: 723889.3.2133_16.peg

32. butanesulfonate transport via ABC system (BUTSO3abc)
   ATP [cytosol] + butanesulfonate [extracellular space] + Water [cytosol] => ADP [cytosol] + butanesulfonate [cytosol] + proton [cytosol] + hydrogenphosphate [cytosol]
   Genes: BATR132_RS04825 and BATR132_RS04830 and BATR132_RS04835

33. Benzamide transport via proton symport (BZAMt2r)
   Benzamide [extracellular space] + proton [extracellular space] <=> Benzamide [cytosol] + proton [cytosol]

34. beta-glucuronidase reaction product export Benzoate (BZte)
   benzoate [cytosol] => benzoate [extracellular space]

35. Calcium transport via proton antiport, irreversible (CAt4i)
   calcium(2+) [extracellular space] + proton [cytosol] => calcium(2+) [cytosol] + proton [extracellular space]
   Genes: WP_004430481.1 or BATR132_RS18165

36. Cob(1)alamin transport via ABC system (CBL1abc), EC 3.6.3.33
   ATP [cytosol] + Cob(I)alamin [extracellular space] + Water [cytosol] => ADP [cytosol] + Cob(I)alamin [cytosol] + proton [cytosol] + hydrogenphosphate [cytosol]
   Genes: BATR132_RS09390 and BATR132_RS09385 and BATR132_RS09395 and unknown gene

37. Cob(II)alamin transport via ABC system (CBL2abc)
   ATP [cytosol] + Cob(II)alamin [extracellular space] + Water [cytosol] => ADP [cytosol] + Cob(II)alamin [cytosol] + proton [cytosol] + hydrogenphosphate [cytosol]
   Genes: BATR132_RS09385 and BATR132_RS09390 and BATR132_RS09395

38. cadmium transport out via ABC system (CD2abc1), EC 3.6.3.3, 3.6.3.46
   ATP [cytosol] + Cadmium [cytosol] + Water [cytosol] => ADP [cytosol] + Cadmium [extracellular space] + proton [cytosol] + hydrogenphosphate [cytosol]
   Genes: BATR132_RS04975 or BATR132_RS04970 or BATR132_RS11530

39. cellobiose transport via PEPPyr PTS (CELBpts)
   cellobiose [extracellular space] + Phosphoenolpyruvate [cytosol] => 6-Phospho-beta-D-glucosyl-(1,4)-D-glucose [cytosol] + Pyruvate [cytosol]
   Genes: ((licC or BATR132_RS05270 or BATR132_RS13585 or BATR132_RS05165 or WP_013390690.1 or WP_003325266.1) and (BATR132_RS05170 or BATR132_RS13580)) or (BATR132_RS05160 or BATR132_RS13575)

40. L-cysteinylglycine transport via ABC system (CGLYabc)
   ATP [cytosol] + L-cysteinylglycine [extracellular space] + Water [cytosol] => ADP [cytosol] + L-cysteinylglycine [cytosol] + proton [cytosol] + hydrogenphosphate [cytosol]
   Genes: (BATR132_RS03525 or BATR132_RS03575 or BATR132_RS02760) or (BATR132_RS02790 or BATR132_RS03535 or BATR132_RS03560) or (BATR132_RS03530 or BATR132_RS02785) or (BATR132_RS03545 or BATR132_RS03570 or BATR132_RS02780)

41. choline transport via ABC system (CHLabc)
   ATP [cytosol] + Choline [extracellular space] + Water [cytosol] => ADP [cytosol] + Choline [cytosol] + proton [cytosol] + hydrogenphosphate [cytosol]
   Genes: (BATR132_RS05075 or BATR132_RS15495) and (BATR132_RS05090 or BATR132_RS15510) and (BATR132_RS05080 or BATR132_RS15500) and (BATR132_RS05085 or BATR132_RS15505)

42. Choline ABC transport (CHOLabc)
   ATP [cytosol] + Choline sulfate [extracellular space] + Water [cytosol] => ADP [cytosol] + Choline sulfate [cytosol] + proton [cytosol] + hydrogenphosphate [cytosol]
   Genes: (BATR132_RS05075 or BATR132_RS15495) and (BATR132_RS05090 or BATR132_RS15510) and (BATR132_RS05080 or BATR132_RS15500) and (BATR132_RS15505 or BATR132_RS05085)

43. citrate transport in via proton symport (CITt2)
   Citrate [extracellular space] + proton [extracellular space] => Citrate [cytosol] + proton [cytosol]
   Genes: WP_003328619.1 or WP_003326279.1

44. CO2 Transporter via Diffusion (CO2t)
   Carbon dioxide [extracellular space] <=> Carbon dioxide [cytosol]

45. cobalt transport in/out via permease (no H+) (COBALTt5)
   Co2+ [cytosol] <=> Co2+ [extracellular space]
   Genes: BATR132_RS00850 or BATR132_RS18125 or WP_004430503.1

46. L-carnitine transport via ABC system (CRNabc)
   ATP [cytosol] + L-Carnitine [extracellular space] + Water [cytosol] => ADP [cytosol] + L-Carnitine [cytosol] + proton [cytosol] + hydrogenphosphate [cytosol]
   Genes: (BATR132_RS15505 or BATR132_RS05085) and (BATR132_RS15500 or BATR132_RS05080) and (BATR132_RS05075 or BATR132_RS15495) and (BATR132_RS15510 or BATR132_RS05090)

47. chromate transport out via proton antiport (CRO4t3)
   chromate [cytosol] + proton [extracellular space] <=> chromate [extracellular space] + proton [cytosol]
   Genes: BATR132_RS06385 or BATR132_RS06380

48. cytosine transport in via proton symport (CSNt2)
   cytosine [extracellular space] + proton [extracellular space] => cytosine [cytosol] + proton [cytosol]
   Genes: (BATR132_RS05100 or WP_003326333.1) and unknown gene

49. Crotono-betaine ABC transport (CTBTabc)
   ATP [cytosol] + crotonobetaine [extracellular space] + Water [cytosol] => ADP [cytosol] + crotonobetaine [cytosol] + proton [cytosol] + hydrogenphosphate [cytosol]
   Genes: BATR132_RS10665 and BATR132_RS10660 and unknown gene

50. D-Alanine Transport via Proton Symport (DALAt2r)
   D-alanine [extracellular space] + proton [extracellular space] <=> D-alanine [cytosol] + proton [cytosol]
   Genes: (BATR132_RS07100 or BATR132_RS15645) or (unknown gene and (BATR132_RS07100 or BATR132_RS15645))

51. 2-dehydro-3-deoxy-D-gluconate transport via proton symport, reversible (DDGLCNt2r)
   2-Dehydro-3-deoxy-D-gluconate [extracellular space] + proton [extracellular space] <=> 2-Dehydro-3-deoxy-D-gluconate [cytosol] + proton [cytosol]
   Genes: BATR132_RS02575

52. Dextrin uptake via ABC transporter (DEXTRINabc)
   ATP [cytosol] + Dextrin [extracellular space] + Water [cytosol] => ADP [cytosol] + Dextrin [cytosol] + proton [cytosol] + hydrogenphosphate [cytosol]

53. Gemcitabine (2,2-difluorodeoxycytidine) Purine nucleoside ABC transporter (DFDCYTDabc)
   ATP [cytosol] + Gemcitabine [extracellular space] + Water [cytosol] => ADP [cytosol] + Gemcitabine [cytosol] + proton [cytosol] + hydrogenphosphate [cytosol]

54. 2,2-Difluorodeoxyuridine export (DFDURIte)
   2,2-Difluorodeoxyuridine [cytosol] => 2,2-Difluorodeoxyuridine [extracellular space]

55. Deoxyribose transport via ABC system (DRIBabc)
   ATP [cytosol] + 2-deoxy-D-ribose [extracellular space] + Water [cytosol] => ADP [cytosol] + 2-deoxy-D-ribose [cytosol] + proton [cytosol] + hydrogenphosphate [cytosol]
   Genes: BATR132_RS16505 and BATR132_RS16515 and BATR132_RS16520 and BATR132_RS16510

56. d_Serine transport via proton symport (DSERt2r)
   proton [extracellular space] + D-serine [extracellular space] <=> proton [cytosol] + D-serine [cytosol]
   Genes: BATR132_RS07100 or BATR132_RS15645

57. ethanesulfonate transport via ABC system (ETHSO3abc)
   ATP [cytosol] + ethanesulfonate [extracellular space] + Water [cytosol] => ADP [cytosol] + ethanesulfonate [cytosol] + proton [cytosol] + hydrogenphosphate [cytosol]
   Genes: BATR132_RS04825 and BATR132_RS04830 and BATR132_RS04835

58. iron (III) transport via ABC system (FE3abc), EC 3.6.3.30
   ATP [cytosol] + Fe3+ [extracellular space] + Water [cytosol] => ADP [cytosol] + Fe3+ [cytosol] + proton [cytosol] + hydrogenphosphate [cytosol]

59. Ferrichrome transport via ABC module (FECRMabc)
   ATP [cytosol] + Ferrichrome [extracellular space] + Water [cytosol] => ADP [cytosol] + Ferrichrome [cytosol] + proton [cytosol] + hydrogenphosphate [cytosol]
   Genes: unknown genes and BATR132_RS09320 and unknown gene) or ((BATR132_RS19240 or BATR132_RS04060) and BATR132_RS19245) or (BATR132_RS19250 or BATR132_RS04070)

60. formate transport in via proton symport (FORt2r)
   Formate [extracellular space] + proton [extracellular space] <=> Formate [cytosol] + proton [cytosol]
   Genes: BATR132_RS00250

61. D-fructose transport via PEP:Pyr PTS (FRUpts)
   D-Fructose [extracellular space] + Phosphoenolpyruvate [cytosol] => D-Fructose 1-phosphate [cytosol] + Pyruvate [cytosol]
   Genes: unknown gene and BATR132_RS11805 and BATR132_RS11805 and BATR132_RS11565 and BATR132_RS11805

62. galactarate transport in via proton symport (GALACt)
   D-Galactarate [extracellular space] + proton [extracellular space] <=> D-Galactarate [cytosol] + proton [cytosol]
   Genes: BATR132_RS10420

63. Galactitol transport via PEP:Pyr PTS (GALTpts)
   galactitol [extracellular space] + Phosphoenolpyruvate [cytosol] => Galactitol 1-phosphate [cytosol] + Pyruvate [cytosol]
   Genes: unknown genes and BATR132_RS11565 and unknown gene

64. Galactose Transport (Uniport) (GALt1r)
   D-Galactose [extracellular space] <=> D-Galactose [cytosol]

65. D-Galactose Transport via Proton Symport (GALt2_2i)
   D-Galactose [extracellular space] + 2 proton [extracellular space] => D-Galactose [cytosol] + 2 proton [cytosol]
   Genes: BATR132_RS15620

66. D-glucosamine transport via PEP:Pyr PTS (GAMpts)
   D-Glucosamine [extracellular space] + Phosphoenolpyruvate [cytosol] => D-Glucosamine 6-phosphate [cytosol] + Pyruvate [cytosol]
   Genes: BATR132_RS11565 and unknown gene

67. gbbtn[c] ABC transport (GBBTNabc)
   ATP [cytosol] + gamma-butyrobetaine [extracellular space] + Water [cytosol] => ADP [cytosol] + gamma-butyrobetaine [cytosol] + proton [cytosol] + hydrogenphosphate [cytosol]
   Genes: unknown gene and BATR132_RS10660 and BATR132_RS10665

68. D-gluconate transport via proton symport, reversible (GLCNt2r)
   D-gluconate [extracellular space] + proton [extracellular space] <=> D-gluconate [cytosol] + proton [cytosol]
   Genes: BATR132_RS07130

69. glucarate transport in via proton symport (GLCRt2)
   D-glucarate(2-) [extracellular space] + proton [extracellular space] <=> D-glucarate(2-) [cytosol] + proton [cytosol]
   Genes: BATR132_RS10420

70. D-glucose transport via ABC system (GLCabc), EC 3.6.3.17
   ATP [cytosol] + D-glucose [extracellular space] + Water [cytosol] => ADP [cytosol] + D-glucose [cytosol] + proton [cytosol] + hydrogenphosphate [cytosol]
   Genes: BATR132_RS07745 or BATR132_RS09670

71. D-glucose transport via PEP:Pyr PTS (GLCpts)
   D-glucose [extracellular space] + Phosphoenolpyruvate [cytosol] => D-Glucose 6-phosphate [cytosol] + Pyruvate [cytosol]
   Genes: ((BATR132_RS10355 or BATR132_RS11555 or BATR132_RS02510) and (BATR132_RS10355 or BATR132_RS11555) and (BATR132_RS10355 or BATR132_RS11555)) or (BATR132_RS11565 and unknown gene and (BATR132_RS11555 or BATR132_RS10355) and (BATR132_RS11555 or BATR132_RS10355) and (BATR132_RS11555 or BATR132_RS02510 or BATR132_RS10355)) or (BATR132_RS18030 and BATR132_RS18030)

72. D-glucose transport in via proton symport (GLCt2)
   D-glucose [extracellular space] + proton [extracellular space] => D-glucose [cytosol] + proton [cytosol]
   Genes: BATR132_RS08450

73. Transport of L-Glutamine  via Sodium Symport, Reversible (GLNt4)
   L-glutamine [extracellular space] + Sodium [extracellular space] => L-glutamine [cytosol] + Sodium [cytosol]
   Genes: BATR132_RS10390

74. L-glutamate transport via proton symport, reversible (GLUt2r)
   L-glutamate [extracellular space] + proton [extracellular space] <=> L-glutamate [cytosol] + proton [cytosol]
   Genes: BATR132_RS10350 or BATR132_RS04120

75. Glycyl-L-asparagine transport via ABC system (GLYASNabc)
   ATP [cytosol] + Glycyl-L-asparagine [extracellular space] + Water [cytosol] => ADP [cytosol] + Glycyl-L-asparagine [cytosol] + proton [cytosol] + hydrogenphosphate [cytosol]
   Genes: (BATR132_RS02760 or BATR132_RS03575 or BATR132_RS03525) or (BATR132_RS02790 or BATR132_RS03535 or BATR132_RS03560) or (BATR132_RS02785 or BATR132_RS03530) or (BATR132_RS02780 or BATR132_RS03545 or BATR132_RS03570)

76. Glycyl-L-aspartate transport via ABC system (GLYASPabc)
   ATP [cytosol] + Glycyl-L-aspartate [extracellular space] + Water [cytosol] => ADP [cytosol] + Glycyl-L-aspartate [cytosol] + proton [cytosol] + hydrogenphosphate [cytosol]
   Genes: (BATR132_RS03575 or BATR132_RS02760 or BATR132_RS03525) or (BATR132_RS03535 or BATR132_RS03560 or BATR132_RS02790) or (BATR132_RS02785 or BATR132_RS03530) or (BATR132_RS03570 or BATR132_RS03545 or BATR132_RS02780)

77. Glycine betaine transport via ABC system (GLYBabc)
   ATP [cytosol] + glycine betaine [extracellular space] + Water [cytosol] => ADP [cytosol] + glycine betaine [cytosol] + proton [cytosol] + hydrogenphosphate [cytosol]
   Genes: (BATR132_RS10665 and BATR132_RS10660 and unknown gene) or BATR132_RS18390 or BATR132_RS18385 or BATR132_RS10660

78. Glycine betaine transport via proton symport, reversible (GLYBt2r)
   glycine betaine [extracellular space] + proton [extracellular space] <=> glycine betaine [cytosol] + proton [cytosol]
   Genes: BATR132_RS15045

79. glycerol-3-phosphate transport in via proton symport irreversible (GLYC3Pti)
   Glycerol 3-phosphate [extracellular space] + proton [extracellular space] => Glycerol 3-phosphate [cytosol] + proton [cytosol]
   Genes: WP_003327909.1 or BATR132_RS10215

80. Gly-Cys ABC transporter (GLYCYSabc)
   ATP [cytosol] + Gly-Cys [extracellular space] + Water [cytosol] => ADP [cytosol] + Gly-Cys [cytosol] + proton [cytosol] + hydrogenphosphate [cytosol]
   Genes: (BATR132_RS02760 or BATR132_RS03575 or BATR132_RS03525) or (BATR132_RS02790 or BATR132_RS03560 or BATR132_RS03535) or (BATR132_RS02785 or BATR132_RS03530) or (BATR132_RS03570 or BATR132_RS03545 or BATR132_RS02780)

81. Glycerol Transport via Channel (GLYCt)
   Glycerol [cytosol] <=> Glycerol [extracellular space]
   Genes: BATR132_RS04605

82. Glycyl-L-glutamine transport via ABC system (GLYGLNabc)
   ATP [cytosol] + Glycyl-L-glutamine [extracellular space] + Water [cytosol] => ADP [cytosol] + Glycyl-L-glutamine [cytosol] + proton [cytosol] + hydrogenphosphate [cytosol]
   Genes: (BATR132_RS02760 or BATR132_RS03575 or BATR132_RS03525) or (BATR132_RS02790 or BATR132_RS03535 or BATR132_RS03560) or (BATR132_RS02785 or BATR132_RS03530) or (BATR132_RS02780 or BATR132_RS03570 or BATR132_RS03545)

83. Glycyl-L-glutamate transport via ABC system (GLYGLUabc)
   ATP [cytosol] + Glycyl-L-glutamate [extracellular space] + Water [cytosol] => ADP [cytosol] + Glycyl-L-glutamate [cytosol] + proton [cytosol] + hydrogenphosphate [cytosol]
   Genes: (BATR132_RS03575 or BATR132_RS02760 or BATR132_RS03525) or (BATR132_RS02790 or BATR132_RS03535 or BATR132_RS03560) or (BATR132_RS03530 or BATR132_RS02785) or (BATR132_RS02780 or BATR132_RS03570 or BATR132_RS03545)

84. Transport of Glycylleucine by the Apical Pept1 Amino Acid Transporters (GLYLEUPEPT1tc)
   Glycylleucine [extracellular space] + proton [extracellular space] => Glycylleucine [cytosol] + proton [cytosol]
   Genes: (BATR132_RS03525 or BATR132_RS03575 or BATR132_RS02760) or (BATR132_RS02790 or BATR132_RS03535 or BATR132_RS03560) or (BATR132_RS02785 or BATR132_RS03530) or (BATR132_RS02780 or BATR132_RS03545 or BATR132_RS03570)

85. Glycyl-L-methionine transport via ABC system (GLYMETabc)
   ATP [cytosol] + Glycyl-L-methionine [extracellular space] + Water [cytosol] => ADP [cytosol] + Glycyl-L-methionine [cytosol] + proton [cytosol] + hydrogenphosphate [cytosol]
   Genes: (BATR132_RS03525 or BATR132_RS02760 or BATR132_RS03575) or (BATR132_RS02790 or BATR132_RS03560 or BATR132_RS03535) or (BATR132_RS03530 or BATR132_RS02785) or (BATR132_RS03570 or BATR132_RS03545 or BATR132_RS02780)

86. Glycyl-L-phenylalanine transport via ABC system (GLYPHEabc)
   ATP [cytosol] + Glycylphenylalanine [extracellular space] + Water [cytosol] => ADP [cytosol] + Glycylphenylalanine [cytosol] + proton [cytosol] + hydrogenphosphate [cytosol]
   Genes: (BATR132_RS03525 or BATR132_RS02760 or BATR132_RS03575) or (BATR132_RS02790 or BATR132_RS03560 or BATR132_RS03535) or (BATR132_RS03530 or BATR132_RS02785) or (BATR132_RS02780 or BATR132_RS03545 or BATR132_RS03570)

87. Glycyl-L-proline transport via ABC system (GLYPROabc)
   ATP [cytosol] + Glycylproline [extracellular space] + Water [cytosol] => ADP [cytosol] + Glycylproline [cytosol] + proton [cytosol] + hydrogenphosphate [cytosol]
   Genes: (BATR132_RS03525 or BATR132_RS03575 or BATR132_RS02760) or (BATR132_RS02790 or BATR132_RS03535 or BATR132_RS03560) or (BATR132_RS02785 or BATR132_RS03530) or (BATR132_RS03545 or BATR132_RS03570 or BATR132_RS02780)

88. Glycyl-L-tyrosine transport via ABC system (GLYTYRabc)
   ATP [cytosol] + Glycyl-L-tyrosine [extracellular space] + Water [cytosol] => ADP [cytosol] + Glycyl-L-tyrosine [cytosol] + proton [cytosol] + hydrogenphosphate [cytosol]
   Genes: (BATR132_RS03575 or BATR132_RS02760 or BATR132_RS03525) or (BATR132_RS02790 or BATR132_RS03560 or BATR132_RS03535) or (BATR132_RS02785 or BATR132_RS03530) or (BATR132_RS03570 or BATR132_RS03545 or BATR132_RS02780)